filtered-Reactions.tbl (DriesClose/Validation-PaRMMoSaHN): L-lysine degradation I
Organism: an organism or community that the file does not name
3 reactions and 1 gene.

reaction | equation | compartment | EC | gene rule | PMID
rxn00322_c0: L-lysine carboxy-lyase (cadaverine-forming) | H+ + L-Lysine -> CO2 + Cadaverine | cytosol | 4.1.1.18 | - | -
rxn00856_c0: putrescine:2-oxoglutarate aminotransferase | 2-Oxoglutarate + Putrescine -> L-Glutamate + 4-Aminobutanal | cytosol | 2.6.1.82 | EGBHEG_09505 | -
rxn05118_c0: rxn05118 | 4-Aminobutanal <-> H2O + 1-Pyrroline | cytosol | 2.6.1.82 | EGBHEG_09505 | -